One subsystem of Lactobacillus rhamnosus CRL1505 (Tjmoutinho/Lactobacillus), a genome-scale metabolic model of Lacticaseibacillus rhamnosus: 18 reactions and 23 genes.
The model file names no subsystems; reactions are grouped by the subsystem or pathway that their identifiers have in BiGG, VMH, KEGG or MetaCyc, so a group may be only a fragment of its pathway.

- Neu5Ac <=> Pyruvate + N-Acetyl-D-mannosamine in the cytosol. N-Acetylneuraminate pyruvate-lyase (N-acetyl-D-mannosamine-forming) (EC 2.7.1.59, 4.1.3.3, 4.2.1.66), encoded by 1286405_._4_._peg_._3004 or 1286405_._4_._peg_._3004.
- ATP + N-Acetyl-D-mannosamine <=> ADP + H+ + N-Acetylmannosamine 6-phosphate in the cytosol. ATP:N-acyl-D-mannosamine 6-phosphotransferase (EC 2.7.1.60), encoded by 1286405_._4_._peg_._3003.
- N-Acetyl-D-glucosamine 6-phosphate <=> N-Acetylmannosamine 6-phosphate in the cytosol. N-Acetyl-D-glucosamine 6-phosphate 2-epimerase (EC 5.1.3.9), encoded by 1286405_._4_._peg_._3001.
- ATP + L-Arabinose <=> ADP + H+ + beta-L-Arabinose 1-phosphate in the cytosol. ATP:L-arabinose 1-phosphotransferase (EC 2.7.1.46), encoded by 1286405_._4_._peg_._1794.
- CDPparatose <=> CDPtyvelose in the cytosol. CDP-3,6-dideoxy-D-glucose 2-epimerase (EC 5.1.3.10), encoded by 1286405_._4_._peg_._1125 or 1286405_._4_._peg_._3048.
- N-Acetyl-D-glucosamine 6-phosphate <=> N-Acetyl-D-glucosamine1-phosphate in the cytosol. N-Acetyl-D-glucosamine 1-phosphate 1,6-phosphomutase (EC 5.4.2.3), encoded by 1286405_._4_._peg_._1468 or 1286405_._4_._peg_._2355.
- UTP + N-Acetyl-D-glucosamine1-phosphate <=> PPi + UDP-N-acetylglucosamine in the cytosol. UTP:N-acetyl-alpha-D-glucosamine-1-phosphate uridylyltransferase (EC 2.7.7.23), encoded by ((1286405_._4_._peg_._1686 or 1286405_._4_._peg_._3177) and (1286405_._4_._peg_._1686 or 1286405_._4_._peg_._3177)) or 1286405_._4_._peg_._1151.
- H2O + UDP-N-acetylglucosamine => UDP + N-Acetyl-D-mannosamine in the cytosol. UDP-N-acetyl-D-glucosamine 2-epimerase (EC 3.2.1.183, 5.1.3.14), encoded by 1286405_._4_._peg_._1125 or 1286405_._4_._peg_._3048.
- UDP-N-acetylglucosamine <=> UDP-N-acetyl-D-galactosamine in the cytosol. UDP-N-acetyl-D-glucosamine 4-epimerase (EC 5.1.3.2, 5.1.3.7), encoded by 1286405_._4_._peg_._1130 or 1286405_._4_._peg_._2690 or 1286405_._4_._peg_._2979.
- UDP-N-acetylglucosamine <=> UDP-N-acetyl-D-mannosamine in the cytosol. UDP-N-acetyl-D-glucosamine 2-epimerase (EC 5.1.3.14), encoded by 1286405_._4_._peg_._1125 or 1286405_._4_._peg_._3048.
- UDP-N-acetylglucosamine + Phosphoenolpyruvate <=> Phosphate + UDP-N-acetylglucosamine enolpyruvate in the cytosol. Phosphoenolpyruvate:UDP-N-acetyl-D-glucosamine 1-carboxyvinyl-transferase (EC 2.5.1.7), encoded by 1286405_._4_._peg_._1665.
- NADP + UDP-MurNAc <=> NADPH + H+ + UDP-N-acetylglucosamine enolpyruvate in the cytosol. UDP-N-acetylmuramate:NADP+ oxidoreductase (EC 1.1.1.158, 1.3.1.98), encoded by 1286405_._4_._peg_._138.
- H2O + N-Acetyl-D-glucosamine 6-phosphate <=> Acetate + D-Glucosamine phosphate in the cytosol. N-Acetyl-D-glucosamine-6-phosphate amidohydrolase (EC 3.5.1.25), encoded by 1286405_._4_._peg_._2375 or 1286405_._4_._peg_._980.
- H2O + D-Glucosamine phosphate => NH3 + D-fructose-6-phosphate in the cytosol. D-glucosamine-6-phosphate aminohydrolase (ketol isomerizing) (EC 3.5.99.6), encoded by 1286405_._4_._peg_._2005.
- D-Glucosamine1-phosphate <=> D-Glucosamine phosphate in the cytosol. D-Glucosamine 1-phosphate 1,6-phosphomutase (EC 5.4.2.10), encoded by 1286405_._4_._peg_._154 or 1286405_._4_._peg_._84.
- UDP-glucose <=> H2O + UDP-4-oxo-6-deoxy-D-glucose in the cytosol. UDP-glucose 4,6-hydro-lyase (UDP-4-dehydro-6-deoxy-D-glucose-forming) (EC 4.2.1.76), encoded by 1286405_._4_._peg_._2092.
- Acetyl-CoA + D-Glucosamine1-phosphate => CoA + H+ + N-Acetyl-D-glucosamine1-phosphate in the cytosol. Acetyl-CoA:D-glucosamine-1-phosphate N-acetyltransferase (EC 2.3.1.157), encoded by (1286405_._4_._peg_._1686 or 1286405_._4_._peg_._3177) and (1286405_._4_._peg_._1686 or 1286405_._4_._peg_._3177).
- ATP + D-Galacturonate <=> ADP + H+ + D-Galacturonate 1-phosphate in the cytosol. ATP:D-galacturonate 1-phosphotransferase (EC 2.7.1.44), encoded by 1286405_._4_._peg_._834.

Subsystem: Amino sugar and nucleotide sugar metabolism